Organism: Rattus norvegicus
Category: Metabolic

Description:
A triglyceride (TG, triacylglycerol, TAG, or triacylglyceride) is an ester derived from glycerol and three fatty acids. Triglycerides are the main constituents of body fat in humans and other animals, as well as vegetable fat. They are also present in the blood to enable the bidirectional transference of adipose fat and blood glucose from the liver, and are a major component of human skin oils (Wikipedia). De novo biosynthesis of triglycerides is also known as the phosphatidic acid pathway, and it is mainly associated with the liver and adipose tissue. All membrane-localized enzymes are coloured dark green in the image. First, dihydroxyacetone phosphate (or glycerone phosphate) from glycolysis is used by the cytosolic enzyme glycerol-3-phosphate dehydrogenase [NAD(+)] to synthesize sn-glycerol 3-phosphate. Second, the mitochondrial outer membrane enzyme glycerol-3-phosphate acyltransferase esterifies an acyl-group to the sn-1 position of sn-glycerol 3-phosphate to form 1-acyl-sn-glycerol 3-phosphate (lysophosphatidic acid or LPA). The next three steps are localized to the endoplasmic reticulum membrane. The enzyme 1-acyl-sn-glycerol-3-phosphate acyltransferase converts LPA into phosphatidic acid (1,2-diacyl-sn-glycerol 3-phosphate) by esterifying an acyl-group to the sn-2 position of the glycerol backbone. Next, magnesium-dependent phosphatidate phosphatase catalyzes the conversion of phosphatidic acid into diacylglycerol. Last, the enzyme diacylglycerol O-acyltransferase synthesizes triacylglycerol from diacylglycerol and a fatty acyl-CoA.

Steps:
1. NADH + Dihydroxyacetone phosphate + Hydrogen Ion => NAD + Glycerol 3-phosphate; enzyme: Glycerol-3-phosphate dehydrogenase [NAD(+)], cytoplasmic (Gpd1l)
2. Tetradecanoyl-CoA + Glycerol 3-phosphate => Coenzyme A + LPA(14:0/0:0); enzyme: Glycerol-3-phosphate acyltransferase 2, mitochondrial (Gpat2)
3. Transport: LPA(14:0/0:0) [Mitochondrial Outer Membrane] => LPA(14:0/0:0) [Endoplasmic Reticulum Membrane]
4. Oleoyl-CoA + LPA(14:0/0:0) => Coenzyme A + PA(14:0/18:1(9Z)); enzyme: 1-acylglycerol-3-phosphate O-acyltransferase 1
5. Water + PA(14:0/18:1(9Z)) => DG(14:0/18:1(9Z)/0:0) + Phosphate; enzyme: Lipin 2
6. DG(14:0/18:1(9Z)/0:0) + Oleoyl-CoA => TG(14:0/18:1(9Z)/18:1(9Z)) + Coenzyme A; enzyme: Diacylglycerol O-acyltransferase (Dgat1)

Linked pathways:
Glycolysis via Dihydroxyacetone phosphate

Proteins:
Glycerol-3-phosphate dehydrogenase [NAD(+)] (Gpd1l, D3ZAP9); Glycerol-3-phosphate acyltransferase 2, mitochondrial (Gpat2, D3ZI76); 1-acylglycerol-3-phosphate O-acyltransferase 1; Lipin 2; Diacylglycerol O-acyltransferase 1 (Dgat1, Q9ERM3)

Metabolites:
Coenzyme A; DG(14:0/18:1(9Z)/0:0); Dihydroxyacetone phosphate; Glycerol 3-phosphate; Hydrogen Ion; LPA(14:0/0:0); NAD; NADH; Oleoyl-CoA; PA(14:0/18:1(9Z)); Phosphate; TG(14:0/18:1(9Z)/18:1(9Z)); Tetradecanoyl-CoA; Water

Pathway: De Novo Triacylglycerol Biosynthesis TG(14:0/18:1(9Z)/18:1(9Z)) (SMP0088097, PW089116)